Azotobacter vinelandii CA (jmcamza/biotech-strains-gems): Glycine and Serine Metabolism
Organism: Azotobacter vinelandii CA
8 reactions and 11 genes.
The model file names no subsystems; reactions are grouped by the subsystem or pathway that their identifiers have in BiGG, VMH, KEGG or MetaCyc, so a group may be only a fragment of its pathway.

reaction | equation | compartment | EC | gene rule | PMID
D-serine dehydrogenase | NADP+ + D-Serine ⇌ 2-Aminomalonate semialdehyde + H+ + NADPH | cytosol | - | ACZ5DL_RS15745 [WP_012700311_1] | -
L-serine dehydrogenase | NADP+ + L-Serine ⇌ 2-Aminomalonate semialdehyde + H+ + NADPH | cytosol | 1.1.1.276 | ACZ5DL_RS15745 [WP_012700311_1] or ACZ5DL_RS14925 [WP_012700482_1] | -
Phosphoglycerate dehydrogenase | 3-Phospho-D-glycerate + NAD+ → 3-Phosphohydroxypyruvate + H+ + NADH | cytosol | 1.1.1.95 | ACZ5DL_RS04950 [WP_012702489_1] or serA [WP_012703298_1] | -
Phosphoserine transaminase | 3-Phosphohydroxypyruvate + L-Glutamate → 2-Oxoglutarate + O-Phospho-L-serine | cytosol | 2.6.1.52 | serC [WP_012700212_1] | -
Phosphoserine phosphatase (L-serine) | H2O + O-Phospho-L-serine → Phosphate + L-Serine | cytosol | 3.1.3.3 | yrfG [WP_012699229_1] or ACZ5DL_RS00875 [WP_012703290_1] or WP_085930841.1 | -
Glycine hydroxymethyltransferase, reversible | L-Serine + 5,6,7,8-Tetrahydrofolate ⇌ Glycine + H2O + 5,10-Methylenetetrahydrofolate | cytosol | 2.1.2.1 | glyA [WP_012702605_1] | -
Glycine C-acetyltransferase | Acetyl-CoA + Glycine ⇌ L-2-Amino-3-oxobutanoate + CoA | cytosol | 2.3.1.37 | WP_012702912.1 | -
L-serine deaminase | L-Serine → Ammonium + Pyruvate | cytosol | 4.3.1.19 | ACZ5DL_RS11475 [WP_012701172_1] | -